beta-Lactam resistance - Deinococcus sp. D7000
KEGG pathway deid01501
Organism: Deinococcus sp. D7000 (Prokaryotes > Bacteria > Deinococcota > Deinococcus)
The steps and any description are KEGG's general ones. This genome's genes are matched to them by orthology.
Only part of this genome's gene assignments is listed here.
Class: Human Diseases > Drug resistance: antimicrobial

The beta-lactam antibiotics are the most widely used group of antibiotics, which exert their effect by interfering with the structural crosslinking of peptidoglycans in bacterial cell walls. Over the past decades, a rapid increase in the number of beta-lactam-resistant clinical isolates is observed. Bacterial resistance to beta-lactam antibiotics can be achieved by any of the following strategies: producing inactivating enzymes called beta-lactamases, altering the beta-lactam targets of penicillin-binding proteins (PBPs), reducing transport of beta-lactams into the periplasmic space via changes in porins, and using the mechanisms for exclusion of beta-lactams by way of efflux pumps. Resistance may result from intrinsic properties of organisms, through gene mutations, and through plasmid- and transposon-specified genes.

[Interactions and regulation (reference wiring, genes placed by orthology)]
beta-Lactam antibiotics inhibits HLB42_01575 [mrcA], HLB42_01755 [mrdA] and HLB42_12225 [ftsI]/HLB42_21105 [ftsI].

[Genes]
nagZ (HLB42_02235): (GenBank) beta-N-acetylhexosaminidase [K01207; EC 3.2.1.52]
nagZ (HLB42_07375): (GenBank) beta-N-acetylhexosaminidase [K01207; EC 3.2.1.52]
HLB42_12225: penicillin-binding protein 2 [K03587; EC 3.4.16.4]
HLB42_21105: penicillin-binding protein 2 [K03587; EC 3.4.16.4]
HLB42_01575: penicillin-binding protein [K05366; EC 2.4.99.28, 3.4.16.4]
HLB42_01755: penicillin-binding protein [K05515; EC 3.4.16.4]
